One subsystem of Path2Models BMID000000141446, a genome-scale metabolic model of Yersinia pseudotuberculosis serotype O:1b (strain IP 31758): 51 reactions and 80 genes.
The model assigns no subsystems; reactions are grouped by the KEGG pathway of their KEGG reaction, so a group may be only a fragment of its pathway. Arrows are two-way because the pipeline did not curate directions.

1. GDP-L-fucose:NADP+ 4-oxidoreductase (3,5-epimerizing), EC 1.1.1.271
   H(+) + GDP-4-dehydro-6-deoxy-alpha-D-mannose(2-) + NADPH <=> GDP-beta-L-fucose(2-) + NADP(+)  (intracellular)
   Genes: YpsIP31758_3040 or MetaCyc_GH71_3119_MONOMER

2. UDP-N-acetylmuramate:NADP+ oxidoreductase, EC 1.1.1.158
   H(+) + UDP-N-acetyl-3-O-(1-carboxylatovinyl)-alpha-D-glucosamine + NADPH <=> NADP(+) + UDP-N-acetyl-alpha-D-muramate  (intracellular)
   Genes: YpsIP31758_3872 or MetaCyc_GH71_3975_MONOMER

3. R04265, EC 1.1.1.342
   H(+) + CDP-4-dehydro-3,6-dideoxy-D-glucose(2-) + NADPH <=> NADP(+) + CDP-3,6-dideoxy-D-glucose(2-)  (intracellular)
   Genes: YpsIP31758_3048 or MetaCyc_GH71_3127_MONOMER

4. CDP-4-dehydro-3,6-dideoxy-D-glucose:NADP+ 3-oxydoreductase, EC 1.17.1.1
   H(+) + CDP-4-dehydro-6-deoxy-D-glucose(2-) + NADPH <=> CDP-4-dehydro-3,6-dideoxy-D-glucose(2-) + H2O + NADP(+)  (intracellular)
   Genes: YpsIP31758_3049 or YpsIP31758_3052 or MetaCyc_GH71_3131_MONOMER

5. CDP-4-dehydro-3,6-dideoxy-D-glucose:NAD+ 3-oxydoreductase, EC 1.17.1.1
   H(+) + NADH(2-) + CDP-4-dehydro-6-deoxy-D-glucose(2-) <=> CDP-4-dehydro-3,6-dideoxy-D-glucose(2-) + H2O + NAD(+)  (intracellular)
   Genes: YpsIP31758_3049 or YpsIP31758_3052

6. UDP-glucose:NAD+ 6-oxidoreductase, EC 1.1.1.22
   H2O + UDP-D-glucose(2-) + 2 NAD(+) <=> 3 H(+) + 2 NADH(2-) + UDP-alpha-D-glucuronate(3-)  (intracellular)
   Genes: YpsIP31758_1968 or MetaCyc_GH71_2013_MONOMER

7. UDP-N-acetyl-D-mannosamine:NAD+ 1-oxidoreductase, EC 1.1.1.336
   H2O + 2 NAD(+) + UDP-N-acetyl-alpha-D-mannosamine <=> 3 H(+) + 2 NADH(2-) + UDP-N-acetyl-alpha-D-mannosaminouronate  (intracellular)
   Genes: YpsIP31758_0185

8. UDP-N-acetylmuramate:NADP+ oxidoreductase, EC 1.1.1.158
   H(+) + NADH(2-) + UDP-N-acetyl-3-O-(1-carboxylatovinyl)-alpha-D-glucosamine <=> UDP-N-acetyl-alpha-D-muramate + NAD(+)  (intracellular)
   Genes: YpsIP31758_3872

9. R07658, EC 1.1.1.305
   NAD(+) + UDP-alpha-D-glucuronate(3-) <=> NADH(2-) + CO(2) + UDP-beta-L-threo-pentopyranos-4-ulose(2-)  (intracellular)
   Genes: YpsIP31758_1727 or MetaCyc_GH71_1767_MONOMER

10. GDP-D-mannose:NAD+ 6-oxidoreductase, EC 1.1.1.132
   H2O + 2 NAD(+) + GDP-alpha-D-mannose <=> 3 H(+) + 2 NADH(2-) + GDP-D-mannuronate  (intracellular)
   Genes: MetaCyc_GH71_2013_MONOMER

11. R07659, EC 2.6.1.87
   UDP-4-amino-4-deoxy-beta-L-arabinose + 2-oxoglutarate <=> UDP-beta-L-threo-pentopyranos-4-ulose(2-) + L-glutamate  (intracellular)
   Genes: YpsIP31758_1723 or MetaCyc_GH71_1764_MONOMER

12. L-glutamine:D-fructose-6-phosphate isomerase (deaminating), EC 2.6.1.16
   L-glutamine zwitterion + beta-D-fructofuranose 6-phosphate(2-) <=> 2-ammonio-2-deoxy-D-glucopyranose 6-phosphate(1-) + L-glutamate  (intracellular)
   Genes: YpsIP31758_4173 or YpsIP31758_1604 or YpsIP31758_2909 or MetaCyc_GH71_4281_MONOMER

13. D-glucosamine-6-phosphate aminohydrolase (ketol isomerizing), EC 3.5.99.6
   H2O + 2-ammonio-2-deoxy-D-glucopyranose 6-phosphate(1-) <=> NH4(+) + beta-D-fructofuranose 6-phosphate(2-)  (intracellular)
   Genes: YpsIP31758_2909 or YpsIP31758_1604 or YpsIP31758_4173 or MetaCyc_GH71_2980_MONOMER

14. alpha-D-Glucose 6-phosphate ketol-isomerase, EC 5.3.1.9
   beta-D-fructofuranose 6-phosphate(2-) <=> alpha-D-glucose 6-phosphate(2-)  (intracellular)
   Genes: YpsIP31758_0302 or MetaCyc_GH71_316_MONOMER

15. Protein-N(pai)-phosphohistidine:sugar N(pai)-phosphotransferase, EC 2.7.1.69
   2 H(+) + alpha-D-glucose 6-phosphate(2-) + Protein histidine <=> D-glucopyranose + Protein N(pi)-phospho-L-histidine  (intracellular)
   Genes: YpsIP31758_0919 or YpsIP31758_1315 or YpsIP31758_1586

16. Protein-N(pai)-phosphohistidine:sugar N(pai)-phosphotransferase, EC 2.7.1.69
   2 H(+) + D-mannopyranose 6-phosphate(2-) + Protein histidine <=> D-mannopyranose + Protein N(pi)-phospho-L-histidine  (intracellular)
   Genes: YpsIP31758_2368 or YpsIP31758_2369 or YpsIP31758_2370

17. Protein-N(pai)-phosphohistidine:sugar N(pai)-phosphotransferase, EC 2.7.1.69
   2 H(+) + N-acetyl-beta-muramate 6-phosphate + Protein histidine <=> N-acetylmuramate + Protein N(pi)-phospho-L-histidine  (intracellular)
   Genes: YpsIP31758_1315

18. Protein-N(pai)-phosphohistidine:sugar N(pai)-phosphotransferase, EC 2.7.1.69
   2 H(+) + N-acetyl-D-glucosamine 6-phosphate + Protein histidine <=> N-acetyl-D-glucosamine + Protein N(pi)-phospho-L-histidine  (intracellular)
   Genes: YpsIP31758_2908

19. D-Mannitol:NAD+ 2-oxidoreductase, EC 2.7.1.59
   H(+) + N-acetyl-D-glucosamine 6-phosphate + ADP <=> N-acetyl-D-glucosamine + ATP  (intracellular)
   Genes: YpsIP31758_1603

20. chitobiose N-acetylglucosaminohydrolase, EC 3.2.1.52
   N,N'-diacetylchitobiose + H2O <=> 2 N-acetyl-D-glucosamine  (intracellular)
   Genes: YpsIP31758_1592 or YpsIP31758_2903 or MetaCyc_GH71_1632_MONOMER or MetaCyc_GH71_2974_MONOMER

21. ATP:D-mannose 6-phosphotransferase, EC 2.7.1.1, 2.7.1.7
   H(+) + D-mannopyranose 6-phosphate(2-) + ADP <=> D-mannopyranose + ATP  (intracellular)
   Genes: YpsIP31758_2368 or YpsIP31758_2369 or YpsIP31758_2370

22. alpha-D-Glucose 1-phosphate 1,6-phosphomutase, EC 5.4.2.10, 5.4.2.2, 5.4.2.5, 5.4.2.6, 5.4.2.8
   alpha-D-glucose 6-phosphate(2-) <=> alpha-D-glucose 1-phosphate(2-)  (intracellular)
   Genes: YpsIP31758_1099 or MetaCyc_GH71_1130_MONOMER

23. UTP:alpha-D-glucose-1-phosphate uridylyltransferase, EC 2.7.7.9
   H(+) + diphosphate(3-) + UDP-D-glucose(2-) <=> H(+) + UTP (3-) + alpha-D-glucose 1-phosphate(2-)  (intracellular)
   Genes: YpsIP31758_2437 or YpsIP31758_2438 or MetaCyc_GH71_2494_MONOMER or MetaCyc_GH71_2495_MONOMER

24. UDP-glucose:alpha-D-galactose-1-phosphate uridylyltransferase, EC 2.7.7.12
   alpha-D-galactose 1-phosphate(2-) + UDP-D-glucose(2-) <=> alpha-D-glucose 1-phosphate(2-) + UDP-alpha-D-galactose  (intracellular)
   Genes: YpsIP31758_2856 or MetaCyc_GH71_2919_MONOMER

25. CTP:alpha-D-glucose-1-phosphate cytidylyltransferase, EC 2.7.7.33
   H(+) + diphosphate(3-) + CDP-D-glucose(2-) <=> H(+) + CTP(3-) + alpha-D-glucose 1-phosphate(2-)  (intracellular)
   Genes: YpsIP31758_3051 or MetaCyc_GH71_3130_MONOMER

26. ATP:alpha-D-glucose-1-phosphate adenylyltransferase, EC 2.7.7.27
   H(+) + ATP + alpha-D-glucose 1-phosphate(2-) <=> diphosphate(3-) + ADP-D-glucose  (intracellular)
   Genes: YpsIP31758_4004 or MetaCyc_GH71_4109_MONOMER

27. GTP:alpha-D-mannose-1-phosphate guanylyltransferase, EC 2.7.7.13
   H(+) + GTP + alpha-D-mannose 1-phosphate(2-) <=> diphosphate(3-) + GDP-alpha-D-mannose  (intracellular)
   Genes: YpsIP31758_3039 or MetaCyc_GH71_3118_MONOMER

28. GDP-mannose 4,6-hydro-lyase (GDP-4-dehydro-6-deoxy-D-mannose-forming), EC 4.2.1.47
   H2O + GDP-4-dehydro-6-deoxy-alpha-D-mannose(2-) <=> GDP-alpha-D-mannose  (intracellular)
   Genes: YpsIP31758_3041 or MetaCyc_GH71_3120_MONOMER

29. GDP:D-mannose-1-phosphate guanylyltransferase, EC 2.7.7.22
   H(+) + GDP-alpha-D-mannose + phosphate <=> H(+) + GDP(2-) + alpha-D-mannose 1-phosphate(2-)  (intracellular)
   Genes: YpsIP31758_3039 or MetaCyc_GH71_3118_MONOMER

30. D-mannose 6-phosphate 1,6-phosphomutase, EC 5.4.2.8
   alpha-D-mannose 1-phosphate(2-) <=> D-mannopyranose 6-phosphate(2-)  (intracellular)
   Genes: YpsIP31758_1525 or YpsIP31758_3037 or MetaCyc_GH71_1565_MONOMER or MetaCyc_GH71_3116_MONOMER

31. D-mannose-6-phosphate aldose-ketose-isomerase, EC 5.3.1.8
   beta-D-fructofuranose 6-phosphate(2-) <=> D-mannopyranose 6-phosphate(2-)  (intracellular)
   Genes: YpsIP31758_1874 or MetaCyc_GH71_1919_MONOMER

32. UTP:N-acetyl-alpha-D-glucosamine-1-phosphate uridylyltransferase, EC 2.7.7.23
   H(+) + diphosphate(3-) + UDP-N-acetyl-alpha-D-glucosamine(2-) <=> H(+) + UTP (3-) + N-acetyl-alpha-D-glucosamine 1-phosphate(2-)  (intracellular)
   Genes: YpsIP31758_4174 or MetaCyc_GH71_4282_MONOMER

33. Acetyl-CoA:D-glucosamine-1-phosphate N-acetyltransferase, EC 2.3.1.157
   H(+) + CoA + N-acetyl-alpha-D-glucosamine 1-phosphate(2-) <=> acetyl-CoA(4-) + alpha-D-glucosamine 1-phosphate(1-)  (intracellular)
   Genes: YpsIP31758_4174 or MetaCyc_GH71_4282_MONOMER

34. acetyl-CoA:D-glucosamine-6-phosphate N-acetyltransferase, EC 2.3.1.4
   H(+) + CoA + N-acetyl-D-glucosamine 6-phosphate <=> acetyl-CoA(4-) + 2-ammonio-2-deoxy-D-glucopyranose 6-phosphate(1-)  (intracellular)
   Genes: YpsIP31758_2910

35. N-Acetyl-D-glucosamine-6-phosphate amidohydrolase, EC 3.5.1.25
   H2O + N-acetyl-D-glucosamine 6-phosphate <=> acetate + 2-ammonio-2-deoxy-D-glucopyranose 6-phosphate(1-)  (intracellular)
   Genes: YpsIP31758_2910 or MetaCyc_GH71_2981_MONOMER

36. D-Glucosamine 1-phosphate 1,6-phosphomutase, EC 5.4.2.10, 5.4.2.2
   alpha-D-glucosamine 1-phosphate(1-) <=> 2-ammonio-2-deoxy-D-glucopyranose 6-phosphate(1-)  (intracellular)
   Genes: YpsIP31758_3600 or MetaCyc_GH71_3694_MONOMER

37. UTP:alpha-D-galactose-1-phosphate uridylyltransferase, EC 2.7.7.10
   H(+) + diphosphate(3-) + UDP-alpha-D-galactose <=> H(+) + UTP (3-) + alpha-D-galactose 1-phosphate(2-)  (intracellular)
   Genes: YpsIP31758_2856 or MetaCyc_GH71_2919_MONOMER

38. ATP:D-galactose 1-phosphotransferase, EC 2.7.1.6
   H(+) + alpha-D-galactose 1-phosphate(2-) + ADP <=> ATP + D-galactopyranose  (intracellular)
   Genes: YpsIP31758_2857

39. UDP-glucose 4-epimerase, EC 5.1.3.2
   UDP-D-glucose(2-) <=> UDP-alpha-D-galactose  (intracellular)
   Genes: YpsIP31758_2855 or MetaCyc_GH71_2918_MONOMER

40. ATP:alpha-D-glucose 6-phosphotransferase, EC 2.7.1.1, 2.7.1.2
   H(+) + alpha-D-glucose 6-phosphate(2-) + ADP <=> ATP + alpha-D-glucose  (intracellular)
   Genes: YpsIP31758_1332

41. Polyphosphate:D-glucose 6-phosphotransferase, EC 2.7.1.63
   an oligophosphate + alpha-D-glucose <=> an oligophosphate + alpha-D-glucose 6-phosphate(2-)  (intracellular)
   Genes: YpsIP31758_1332

42. ATP:D-fructose 6-phosphotransferase, EC 2.7.1.1, 2.7.1.4
   H(+) + ADP + beta-D-fructofuranose 6-phosphate(2-) <=> beta-D-fructofuranose + ATP  (intracellular)
   Genes: YpsIP31758_3140

43. UDP-N-acetyl-D-glucosamine 2-epimerase, EC 3.2.1.-, 3.2.1.183, 5.1.3.14
   H2O + UDP-N-acetyl-alpha-D-glucosamine(2-) <=> H(+) + UDP + N-acetyl-alpha-D-mannosamine  (intracellular)
   Genes: YpsIP31758_0184

44. ATP:N-acyl-D-mannosamine 6-phosphotransferase, EC 2.7.1.59, 2.7.1.60
   H(+) + N-acetyl-D-mannosamine-6-phosphate + ADP <=> ATP + N-acetyl-alpha-D-mannosamine  (intracellular)
   Genes: YpsIP31758_1295

45. D-Mannitol:NAD+ 2-oxidoreductase, EC 4.1.3.3
   pyruvate + N-acetyl-alpha-D-mannosamine <=> N-acetylneuraminate  (intracellular)
   Genes: YpsIP31758_1293

46. R07660, EC 2.1.2.13
   H(+) + UDP-4-deoxy-4-formamido-beta-L-arabinose + (6S)-5,6,7,8-tetrahydrofolate <=> UDP-4-amino-4-deoxy-beta-L-arabinose + 10-formyltetrahydrofolate(2-)  (intracellular)
   Genes: YpsIP31758_1727 or MetaCyc_GH71_1767_MONOMER

47. UDP-N-acetyl-D-glucosamine 2-epimerase, EC 5.1.3.14
   UDP-N-acetyl-alpha-D-glucosamine(2-) <=> UDP-N-acetyl-alpha-D-mannosamine  (intracellular)
   Genes: YpsIP31758_0184 or MetaCyc_GH71_190_MONOMER

48. Phosphoenolpyruvate:UDP-N-acetyl-D-glucosamine 1-carboxyvinyl-transferase, EC 2.5.1.7
   UDP-N-acetyl-alpha-D-glucosamine(2-) + phosphoenolpyruvate <=> UDP-N-acetyl-3-O-(1-carboxylatovinyl)-alpha-D-glucosamine + phosphate  (intracellular)
   Genes: YpsIP31758_0454 or MetaCyc_GH71_468_MONOMER

49. N-Acetyl-D-glucosamine 6-phosphate 2-epimerase, EC 5.1.3.9
   N-acetyl-D-glucosamine 6-phosphate <=> N-acetyl-D-mannosamine-6-phosphate  (intracellular)
   Genes: YpsIP31758_1294 or MetaCyc_GH71_1327_MONOMER

50. N-acetylmuramate 6-phosphate hydro-lyase (N-acetyl-D-glucosamine 6-phosphate forming), EC 4.2.1.126
   (R)-lactate + N-acetyl-D-glucosamine 6-phosphate <=> N-acetyl-beta-muramate 6-phosphate + H2O  (intracellular)
   Genes: YpsIP31758_1143 or MetaCyc_GH71_1174_MONOMER

51. CDPglucose 4,6-hydro-lyase, EC 4.2.1.45
   CDP-4-dehydro-6-deoxy-D-glucose(2-) + H2O <=> CDP-D-glucose(2-)  (intracellular)
   Genes: YpsIP31758_3050 or MetaCyc_GH71_3129_MONOMER

Genes: YpsIP31758_0919, YpsIP31758_1315, YpsIP31758_1586, YpsIP31758_0302, MetaCyc_GH71_316_MONOMER, YpsIP31758_1099, MetaCyc_GH71_1130_MONOMER, YpsIP31758_1332, YpsIP31758_2437, YpsIP31758_2438, MetaCyc_GH71_2494_MONOMER, MetaCyc_GH71_2495_MONOMER, YpsIP31758_1968, MetaCyc_GH71_2013_MONOMER, YpsIP31758_2368, YpsIP31758_2369, YpsIP31758_2370, YpsIP31758_3140, YpsIP31758_1874, MetaCyc_GH71_1919_MONOMER, YpsIP31758_1525, YpsIP31758_3037, MetaCyc_GH71_1565_MONOMER, MetaCyc_GH71_3116_MONOMER, YpsIP31758_3040, MetaCyc_GH71_3119_MONOMER, YpsIP31758_3041, MetaCyc_GH71_3120_MONOMER, YpsIP31758_3039, MetaCyc_GH71_3118_MONOMER, YpsIP31758_2855, MetaCyc_GH71_2918_MONOMER, YpsIP31758_2856, MetaCyc_GH71_2919_MONOMER, YpsIP31758_2857, YpsIP31758_4173, YpsIP31758_1604, YpsIP31758_2909, MetaCyc_GH71_4281_MONOMER, YpsIP31758_3051, MetaCyc_GH71_3130_MONOMER, YpsIP31758_4004, MetaCyc_GH71_4109_MONOMER, YpsIP31758_1603, YpsIP31758_4174, MetaCyc_GH71_4282_MONOMER, YpsIP31758_0184, YpsIP31758_1295, MetaCyc_GH71_2980_MONOMER, YpsIP31758_2910, MetaCyc_GH71_2981_MONOMER, YpsIP31758_3600, MetaCyc_GH71_3694_MONOMER, YpsIP31758_1723, MetaCyc_GH71_1764_MONOMER, YpsIP31758_1727, MetaCyc_GH71_1767_MONOMER, MetaCyc_GH71_190_MONOMER, YpsIP31758_0185, YpsIP31758_0454, MetaCyc_GH71_468_MONOMER, YpsIP31758_3872, MetaCyc_GH71_3975_MONOMER, YpsIP31758_1294, MetaCyc_GH71_1327_MONOMER, YpsIP31758_1143, MetaCyc_GH71_1174_MONOMER, YpsIP31758_1592, YpsIP31758_2903, MetaCyc_GH71_1632_MONOMER, MetaCyc_GH71_2974_MONOMER, YpsIP31758_1293, YpsIP31758_3048, MetaCyc_GH71_3127_MONOMER, YpsIP31758_2908, YpsIP31758_3050, MetaCyc_GH71_3129_MONOMER, YpsIP31758_3049, YpsIP31758_3052, MetaCyc_GH71_3131_MONOMER

Subsystem: Amino sugar and nucleotide sugar metabolism